Glyoxylate and dicarboxylate metabolism - Brucella abortus bv. 2 86/8/59
KEGG pathway babo00630
Organism: Brucella abortus bv. 2 86/8/59 (Prokaryotes > Bacteria > Alphaproteobacteria > Brucella)
The steps and any description are KEGG's general ones. This genome's genes are matched to them by orthology.
Class: Metabolism > Carbohydrate metabolism

Glyoxylate cycle (module M00012, complete in this genome):
1. Acetyl-CoA + Oxaloacetate <=> Citrate. Citrate + CoA <=> Acetyl-CoA + H2O + Oxaloacetate (R00351, EC 2.3.3.1). Catalysed by citrate synthase: gltA (DK55_1153).
2. Citrate <=> cis-Aconitate. Citrate <=> cis-Aconitate + H2O (R01325, EC 4.2.1.3). Catalysed by aconitate hydratase: acnA (DK55_111).
3. cis-Aconitate <=> Isocitrate. Isocitrate <=> cis-Aconitate + H2O (R01900, EC 4.2.1.3). Catalysed by aconitate hydratase: acnA.
4. Isocitrate => Glyoxylate. Isocitrate <=> Succinate + Glyoxylate (R00479, EC 4.1.3.1). Catalysed by isocitrate/methylisocitrate lyase: aceA (DK55_1581).
5. Acetyl-CoA + Glyoxylate <=> (S)-Malate. (S)-Malate + CoA <=> Acetyl-CoA + H2O + Glyoxylate (R00472, EC 2.3.3.9). Catalysed by malate synthase: glcB (DK55_1618).
6. (S)-Malate <=> Oxaloacetate. (S)-Malate + NAD+ <=> Oxaloacetate + NADH + H+ (R00342, EC 1.1.1.37). Catalysed by malate dehydrogenase: mdh (DK55_1869).

Propanoyl-CoA metabolism, propanoyl-CoA => succinyl-CoA (module M00741, complete in this genome):
1. Propanoyl-CoA => (S)-Methylmalonyl-CoA. ATP + Propanoyl-CoA + HCO3- <=> ADP + Orthophosphate + (S)-Methylmalonyl-CoA (R01859, EC 6.4.1.3). Catalysed by propionyl-CoA carboxylase alpha subunit: pccA (DK55_1190); propionyl-CoA carboxylase beta subunit: pccB (DK55_1189).
2. (S)-Methylmalonyl-CoA => (R)-Methylmalonyl-CoA. (R)-Methylmalonyl-CoA <=> (S)-Methylmalonyl-CoA (R02765, EC 5.1.99.1). Catalysed by methylmalonyl-CoA/ethylmalonyl-CoA epimerase: mce (DK55_834).
3. (R)-Methylmalonyl-CoA <=> Succinyl-CoA (R00833, EC 5.4.99.2). Catalysed by methylmalonyl-CoA mutase: DK55_1191.

Further reactions:
Acetyl-CoA => Acetoacetyl-CoA. 2 Acetyl-CoA <=> CoA + Acetoacetyl-CoA (R00238, EC 2.3.1.9). Catalysed by acetyl-CoA C-acetyltransferase: phbA (DK55_1726), DK55_2430, DK55_2749.
(2S)-Ethylmalonyl-CoA <=> (2R)-Ethylmalonyl-CoA (R09979, EC 5.1.99.1). Catalysed by methylmalonyl-CoA/ethylmalonyl-CoA epimerase: mce.
2-Phosphoglycolate => Glycolate. 2-Phosphoglycolate + H2O <=> Glycolate + Orthophosphate (R01334, EC 3.1.3.18). Catalysed by phosphoglycolate phosphatase: DK55_1008, gph (DK55_1014), DK55_339.
Glycolate + Oxygen <=> Glyoxylate + Hydrogen peroxide (R00475, EC 1.1.3.15). Catalysed by glycolate dehydrogenase FAD-linked subunit: DK55_2171; glycolate dehydrogenase FAD-binding subunit: DK55_2172; glycolate dehydrogenase iron-sulfur subunit: DK55_2173.
Hydrogen peroxide => Oxygen. 2 Hydrogen peroxide <=> Oxygen + 2 H2O (R00009, EC 1.11.1.6). Catalysed by catalase: katA (DK55_2804).
Glycine => L-Serine. 5,10-Methylenetetrahydrofolate + Glycine + H2O <=> Tetrahydrofolate + L-Serine (R00945, EC 2.1.2.1). Catalysed by glycine hydroxymethyltransferase: DK55_782.
Hydroxypyruvate => D-Glycerate. D-Glycerate + NAD+ <=> Hydroxypyruvate + NADH + H+ (R01388, EC 1.1.1.26, 1.1.1.81). Catalysed by glyoxylate reductase: DK55_15; glyoxylate/hydroxypyruvate reductase: DK55_28.
Hydroxypyruvate => D-Glycerate. D-Glycerate + NADP+ <=> Hydroxypyruvate + NADPH + H+ (R01392, EC 1.1.1.79, 1.1.1.81). Catalysed by glyoxylate/hydroxypyruvate reductase: DK55_28.
Glycine => Ammonia. Glycine + Tetrahydrofolate + NAD+ <=> 5,10-Methylenetetrahydrofolate + Ammonia + CO2 + NADH + H+ (R01221, EC 1.4.1.27). Catalysed by glycine cleavage system P protein (glycine dehydrogenase): gcvP (DK55_2495); dihydrolipoyl dehydrogenase: lpdA (DK55_1133), lpdA (DK55_1861), lpdA (DK55_2678); glycine cleavage system T protein (aminomethyltransferase): gcvT (DK55_2493); glycine cleavage system H protein: gcvH (DK55_2494).
Glycolate <=> Glyoxylate. Glycolate + NADP+ <=> Glyoxylate + NADPH + H+ (R00465, EC 1.1.1.79). Catalysed by glyoxylate/hydroxypyruvate reductase: DK55_28.
Glycolate => Glyoxylate. Glycolate + Acceptor <=> Glyoxylate + Reduced acceptor (R00476, EC 1.1.99.14). Catalysed by glycolate dehydrogenase FAD-linked subunit: DK55_2171; glycolate dehydrogenase FAD-binding subunit: DK55_2172; glycolate dehydrogenase iron-sulfur subunit: DK55_2173.
Glycolate <=> Glyoxylate. Glycolate + NAD+ <=> Glyoxylate + NADH + H+ (R00717, EC 1.1.1.26). Catalysed by glyoxylate reductase: DK55_15.
L-Glutamate => L-Glutamine. ATP + L-Glutamate + Ammonia <=> ADP + Orthophosphate + L-Glutamine (R00253, EC 6.3.1.2). Catalysed by glutamine synthetase: glnA (DK55_1010), DK55_2457, DK55_2488.
D-Glycerate => 2-Phospho-D-glycerate. D-Glycerate + ATP <=> 2-Phospho-D-glycerate + ADP (R08572, EC 2.7.1.165). Catalysed by glycerate 2-kinase: DK55_401.
Acetate => Acetyl-CoA. ATP + Acetate + CoA <=> AMP + Diphosphate + Acetyl-CoA (R00235, EC 6.2.1.1). Catalysed by acetyl-CoA synthetase: acs (DK55_1760), DK55_2747.
4-Hydroxy-2-oxoglutarate <=> Pyruvate + Glyoxylate (R00470, EC 4.1.3.42). Catalysed by 2-dehydro-3-deoxyphosphogluconate aldolase / (4S)-4-hydroxy-2-oxoglutarate aldolase: eda (DK55_3188).
N-Formylderivatives => Formate. N-Formyl-L-glutamate + H2O <=> Formate + L-Glutamate (R00525, EC 3.5.1.68). Catalysed by N-formylglutamate deformylase: hutG (DK55_2296).
N-Formylderivatives => Formate. 10-Formyltetrahydrofolate + H2O <=> Formate + Tetrahydrofolate (R00944, EC 3.5.1.10). Catalysed by formyltetrahydrofolate deformylase: purU (DK55_2317).

Modules complete in this genome:
Glyoxylate cycle (M00012)
Propanoyl-CoA metabolism, propanoyl-CoA => succinyl-CoA (M00741)
Glycine cleavage system (M00621)
